One subsystem of AGORA 1.03 Scardovia inopinata F0304, a genome-scale metabolic model of Scardovia inopinata F0304: 4 reactions and 2 genes.

- Dimethylallyl diphosphate + Isopentenyl diphosphate => Geranyl diphosphate + Diphosphate in the cytosol. Dimethylallyltranstransferase (EC 2.5.1.1), encoded by unknown gene and g.2728.peg.1244 and g.2728.peg.1244 and g.2728.peg.1244.
- Geranyl diphosphate + Isopentenyl diphosphate => Farnesyl diphosphate + Diphosphate in the cytosol. Geranyltranstransferase (EC 2.5.1.10), encoded by (g.2728.peg.1244 and g.2728.peg.1244 and unknown gene and g.2728.peg.1244) or g.2728.peg.1244.
- Farnesyl diphosphate + Isopentenyl diphosphate => 2-trans,6-trans,10-trans-geranylgeranyl diphosphate(3-) + Diphosphate in the cytosol. Farnesyltranstransferase (EC 2.5.1.29), encoded by g.2728.peg.1244.
- Farnesyl diphosphate + Isopentenyl diphosphate => Diphosphate + trans,trans,cis-Geranylgeranyl diphosphate in the cytosol. Farnesyltranstransferase (Trans, Trans, Cis-Geranylgeranyl Diphosphate-Generating) (EC 2.5.1.-), encoded by g.2728.peg.779.

Subsystem: Cholesterol metabolism